A KEGG organism pathway
Organism: Hydrogenophaga sp. YM1 (Prokaryotes > Bacteria > Betaproteobacteria > Hydrogenophaga)
Projected from a reference pathway through KEGG orthologs, so not all of it need apply to this organism.

Reaction sequence 1:
1. 3,4-Dihydroxyphenylacetate => 2-Hydroxy-5-carboxymethylmuconate semialdehyde. 3,4-Dihydroxyphenylacetate + Oxygen <=> 2-Hydroxy-5-carboxymethylmuconate semialdehyde (R03303, EC 1.13.11.15). Catalysed by 3,4-dihydroxyphenylacetate 2,3-dioxygenase: hpaD (JNX00_01570), hpaD (JNX00_07020).
2. 2-Hydroxy-5-carboxymethylmuconate semialdehyde => 5-Carboxymethyl-2-hydroxymuconate. 2-Hydroxy-5-carboxymethylmuconate semialdehyde + NAD+ + H2O <=> 5-Carboxymethyl-2-hydroxymuconate + NADH + H+ (R04418, EC 1.1.1.312, 1.2.1.60). Catalysed by 5-carboxymethyl-2-hydroxymuconic-semialdehyde dehydrogenase: hpaE (JNX00_01565); 2-hydroxy-4-carboxymuconate semialdehyde hemiacetal dehydrogenase: JNX00_11390.
3. 5-Carboxymethyl-2-hydroxymuconate <=> 5-Carboxy-2-oxohept-3-enedioate (R04379, EC 5.3.3.10). Catalysed by 5-carboxymethyl-2-hydroxymuconate isomerase: JNX00_01575.
4. 5-Carboxy-2-oxohept-3-enedioate => 2-Hydroxyhepta-2,4-dienedioate. 5-Carboxy-2-oxohept-3-enedioate <=> 2-Hydroxyhepta-2,4-dienedioate + CO2 (R04380, EC 4.1.1.68). Catalysed by 5-oxopent-3-ene-1,2,5-tricarboxylate decarboxylase / 2-hydroxyhepta-2,4-diene-1,7-dioate isomerase: JNX00_01560.
5. 2-Hydroxyhepta-2,4-dienedioate => 2-Oxohept-3-enedioate. 2-Oxohept-3-enedioate <=> 2-Hydroxyhepta-2,4-dienedioate (R04134, EC 5.3.3.-). Catalysed by 5-oxopent-3-ene-1,2,5-tricarboxylate decarboxylase / 2-hydroxyhepta-2,4-diene-1,7-dioate isomerase: JNX00_01560.

Reaction sequence 2:
1. Terephthalate => (3S,4R)-3,4-Dihydroxycyclohexa-1,5-diene-1,4-dicarboxylate. Terephthalate + Oxygen + NADH + H+ <=> (3S,4R)-3,4-Dihydroxycyclohexa-1,5-diene-1,4-dicarboxylate + NAD+ (R05148, EC 1.14.12.15). Catalysed by terephthalate 1,2-dioxygenase oxygenase component alpha subunit: JNX00_14780; terephthalate 1,2-dioxygenase oxygenase component beta subunit: JNX00_14775; terephthalate 1,2-dioxygenase reductase component: JNX00_14765.
2. (3S,4R)-3,4-Dihydroxycyclohexa-1,5-diene-1,4-dicarboxylate => 3,4-Dihydroxybenzoate. (3S,4R)-3,4-Dihydroxycyclohexa-1,5-diene-1,4-dicarboxylate + NAD+ <=> 3,4-Dihydroxybenzoate + CO2 + NADH + H+ (R01633, EC 1.3.1.53). Catalysed by 1,2-dihydroxy-3,5-cyclohexadiene-1,4-dicarboxylate dehydrogenase: JNX00_14770.

Further reactions:
2-Hydroxy-2,4-pentadienoate => 4-Hydroxy-2-oxopentanoate. 2-Hydroxy-2,4-pentadienoate + H2O <=> 4-Hydroxy-2-oxopentanoate (R02601, EC 4.2.1.80). Catalysed by 2-keto-4-pentenoate hydratase: JNX00_05685.
trans-Cinnamate => cis-3-(3-Carboxyethenyl)-3,5-cyclohexadiene-1,2-diol. trans-Cinnamate + Oxygen + NADH + H+ <=> cis-3-(3-Carboxyethenyl)-3,5-cyclohexadiene-1,2-diol + NAD+ (R06783, EC 1.14.12.19). Catalysed by 3-phenylpropionate/trans-cinnamate dioxygenase ferredoxin reductase component: JNX00_20900.
trans-3-Hydroxycinnamate => trans-2,3-Dihydroxycinnamate. trans-3-Hydroxycinnamate + Oxygen + NADH + H+ <=> trans-2,3-Dihydroxycinnamate + H2O + NAD+ (R06787, EC 1.14.13.127). Catalysed by 3-(3-hydroxy-phenyl)propionate hydroxylase: JNX00_13370, JNX00_16605.
p-Tolualdehyde => Toluate. p-Tolualdehyde + NADP+ + H2O <=> Toluate + NADPH + H+ (R05289, EC 1.2.1.28). Catalysed by benzaldehyde dehydrogenase (NAD): JNX00_21465.
2-Methylbenzaldehyde => o-Toluate. 2-Methylbenzaldehyde + NADP+ + H2O <=> o-Toluate + NADPH + H+ (R05663, EC 1.2.1.28). Catalysed by benzaldehyde dehydrogenase (NAD): JNX00_21465.
3-Methylbenzaldehyde => m-Methylbenzoate. 3-Methylbenzaldehyde + NADP+ + H2O <=> m-Methylbenzoate + NADPH + H+ (R05664, EC 1.2.1.28). Catalysed by benzaldehyde dehydrogenase (NAD): JNX00_21465.
Benzoate => (1R,6S)-1,6-Dihydroxycyclohexa-2,4-diene-1-carboxylate. Benzoate + NADH + H+ + Oxygen <=> (1R,6S)-1,6-Dihydroxycyclohexa-2,4-diene-1-carboxylate + NAD+ (R05621, EC 1.14.12.10). Catalysed by benzoate/toluate 1,2-dioxygenase subunit alpha: JNX00_11250; benzoate/toluate 1,2-dioxygenase subunit beta: JNX00_11255.
Toluate => cis-1,2-Dihydroxy-4-methylcyclohexa-3,5-diene-1-carboxylate. Toluate + Oxygen + NADH + H+ <=> cis-1,2-Dihydroxy-4-methylcyclohexa-3,5-diene-1-carboxylate + NAD+ (R05290, EC 1.14.12.-). Catalysed by benzoate/toluate 1,2-dioxygenase subunit alpha: JNX00_11250; benzoate/toluate 1,2-dioxygenase subunit beta: JNX00_11255.
o-Toluate => 1,2-Dihydroxy-6-methylcyclohexa-3,5-dienecarboxylate. o-Toluate + Oxygen + NADH + H+ <=> 1,2-Dihydroxy-6-methylcyclohexa-3,5-dienecarboxylate + NAD+ (R05428, EC 1.14.12.-). Catalysed by benzoate/toluate 1,2-dioxygenase subunit alpha: JNX00_11250; benzoate/toluate 1,2-dioxygenase subunit beta: JNX00_11255.
m-Methylbenzoate => 1,6-Dihydroxy-5-methylcyclohexa-2,4-dienecarboxylate. m-Methylbenzoate + NADH + Oxygen + H+ <=> 1,6-Dihydroxy-5-methylcyclohexa-2,4-dienecarboxylate + NAD+ (R05665, EC 1.14.12.-). Catalysed by benzoate/toluate 1,2-dioxygenase subunit alpha: JNX00_11250; benzoate/toluate 1,2-dioxygenase subunit beta: JNX00_11255.
Naphthalene => cis-1,2-Dihydronaphthalene-1,2-diol. Naphthalene + Oxygen + NADH + H+ <=> cis-1,2-Dihydronaphthalene-1,2-diol + NAD+ (R02968, EC 1.14.12.12). Catalysed by naphthalene 1,2-dioxygenase ferredoxin component: JNX00_11260, JNX00_12205, JNX00_19095; naphthalene 1,2-dioxygenase ferredoxin reductase component: JNX00_12180.
2-Oxo-2,3-dihydrofuran-5-acetate => 3-Oxoadipate. 2-Oxo-2,3-dihydrofuran-5-acetate + H2O <=> 3-Oxoadipate (R02991, EC 3.1.1.24). Catalysed by 3-oxoadipate enol-lactonase: JNX00_00395, JNX00_00480, JNX00_08650.
Benzaldehyde => Benzoate. Benzaldehyde + NAD+ + H2O <=> Benzoate + NADH + H+ (R01419, EC 1.2.1.28). Catalysed by benzaldehyde dehydrogenase (NAD): JNX00_21465.
Phthalate => cis-4,5-Dihydroxycyclohexa-1(6),2-diene-1,2-dicarboxylate. Phthalate + Oxygen + NADH + H+ <=> cis-4,5-Dihydroxycyclohexa-1(6),2-diene-1,2-dicarboxylate + NAD+ (R03630, EC 1.14.12.7). Catalysed by phthalate 4,5-dioxygenase: JNX00_11215.
Toluate => cis-1,2-Dihydroxy-4-methylcyclohexa-3,5-diene-1-carboxylate. Toluate + Oxygen + NADPH + H+ <=> cis-1,2-Dihydroxy-4-methylcyclohexa-3,5-diene-1-carboxylate + NADP+ (R05291, EC 1.14.12.-). Catalysed by benzoate/toluate 1,2-dioxygenase subunit alpha: JNX00_11250; benzoate/toluate 1,2-dioxygenase subunit beta: JNX00_11255.
3,4-Dihydroxybenzoate => 3-Carboxy-cis,cis-muconate. 3,4-Dihydroxybenzoate + Oxygen <=> 3-Carboxy-cis,cis-muconate (R01631, EC 1.13.11.3). Catalysed by protocatechuate 3,4-dioxygenase, beta subunit: JNX00_19680.
2-Carboxy-2,5-dihydro-5-oxofuran-2-acetate => 2-Oxo-2,3-dihydrofuran-5-acetate. 2-Carboxy-2,5-dihydro-5-oxofuran-2-acetate <=> 2-Oxo-2,3-dihydrofuran-5-acetate + CO2 (R03470, EC 4.1.1.44). Catalysed by 4-carboxymuconolactone decarboxylase: JNX00_01620, JNX00_08560.
4-Hydroxybenzoate => 3,4-Dihydroxybenzoate. 4-Hydroxybenzoate + Oxygen + NADPH + H+ <=> 3,4-Dihydroxybenzoate + NADP+ + H2O (R01298, EC 1.14.13.2). Catalysed by p-hydroxybenzoate 3-monooxygenase: pobA (JNX00_13325).
Benzoate => (1R,6S)-1,6-Dihydroxycyclohexa-2,4-diene-1-carboxylate. Benzoate + NADPH + H+ + Oxygen <=> (1R,6S)-1,6-Dihydroxycyclohexa-2,4-diene-1-carboxylate + NADP+ (R05622, EC 1.14.12.10). Catalysed by benzoate/toluate 1,2-dioxygenase subunit alpha: JNX00_11250; benzoate/toluate 1,2-dioxygenase subunit beta: JNX00_11255.
3-Hydroxybenzaldehyde => 3-Hydroxybenzoate. 3-Hydroxybenzaldehyde + NAD+ + H2O <=> 3-Hydroxybenzoate + NADH + H+ (R07667, EC 1.2.1.28). Catalysed by benzaldehyde dehydrogenase (NAD): JNX00_21465.
2-Hydroxy-5-carboxymethylmuconate semialdehyde => 5-Carboxymethyl-2-hydroxymuconate. 2-Hydroxy-5-carboxymethylmuconate semialdehyde + NADP+ + H2O <=> 5-Carboxymethyl-2-hydroxymuconate + NADPH + H+ (R04419, EC 1.1.1.312). Catalysed by 2-hydroxy-4-carboxymuconate semialdehyde hemiacetal dehydrogenase: JNX00_11390.
Toluene-4-sulfonate => 4-Sulfobenzyl alcohol. Toluene-4-sulfonate + Oxygen + NADH + H+ <=> 4-Sulfobenzyl alcohol + NAD+ + H2O (R05281, EC 1.14.13.-). Catalysed by p-toluenesulfonate methyl-monooxygenase oxygenase component TsaM: JNX00_19835.
2,4-Dichlorophenoxyacetate => 2,4-Dichlorophenol. 2,4-Dichlorophenoxyacetate + 2-Oxoglutarate + Oxygen <=> 2,4-Dichlorophenol + Glyoxylate + Succinate + CO2 (R05419, EC 1.14.11.-). Catalysed by 2,4-dichlorophenoxyacetate dioxygenase: JNX00_11515.
2,4-Dichlorophenol => 3,5-Dichlorocatechol. 2,4-Dichlorophenol + Oxygen + NADPH + H+ <=> 3,5-Dichlorocatechol + NADP+ + H2O (R03997, EC 1.14.13.20). Catalysed by 2,4-dichlorophenol 6-monooxygenase: JNX00_20670.
2-Chloromaleylacetate => 2-Maleylacetate. 2-Chloromaleylacetate + NADH <=> 2-Maleylacetate + NAD+ + Cl- (R05355, EC 1.3.1.32). Catalysed by maleylacetate reductase: JNX00_10055.
4-Chlorophenoxyacetate => 4-Chlorophenol. 4-Chlorophenoxyacetate + 2-Oxoglutarate + Oxygen <=> 4-Chlorophenol + Glyoxylate + Succinate + CO2 (R05493, EC 1.14.11.-). Catalysed by 2,4-dichlorophenoxyacetate dioxygenase: JNX00_11515.
4-Chlorophenol => 4-Chlorocatechol. 4-Chlorophenol + Oxygen + NADPH + H+ <=> 4-Chlorocatechol + NADP+ + H2O (R05441, EC 1.14.13.20). Catalysed by 2,4-dichlorophenol 6-monooxygenase: JNX00_20670.
3-(3-Hydroxyphenyl)propanoic acid => 3-(2,3-Dihydroxyphenyl)propanoate. 3-(3-Hydroxyphenyl)propanoic acid + Oxygen + NADH + H+ <=> 3-(2,3-Dihydroxyphenyl)propanoate + H2O + NAD+ (R06786, EC 1.14.13.127). Catalysed by 3-(3-hydroxy-phenyl)propionate hydroxylase: JNX00_13370, JNX00_16605.
Phenylpropanoate => cis-3-(Carboxy-ethyl)-3,5-cyclo-hexadiene-1,2-diol. Phenylpropanoate + Oxygen + NADH + H+ <=> cis-3-(Carboxy-ethyl)-3,5-cyclo-hexadiene-1,2-diol + NAD+ (R06782, EC 1.14.12.19). Catalysed by 3-phenylpropionate/trans-cinnamate dioxygenase ferredoxin reductase component: JNX00_20900.
1-Methylnaphthalene => cis-1,2-Dihydroxy-1,2-dihydro-8-methylnaphthalene. 1-Methylnaphthalene + Oxygen + NADH + H+ <=> cis-1,2-Dihydroxy-1,2-dihydro-8-methylnaphthalene + NAD+ (R06909, EC 1.14.12.12). Catalysed by naphthalene 1,2-dioxygenase ferredoxin component: JNX00_11260, JNX00_12205, JNX00_19095; naphthalene 1,2-dioxygenase ferredoxin reductase component: JNX00_12180.
1-Hydroxymethylnaphthalene => 1-Naphthaldehyde. 1-Hydroxymethylnaphthalene + NAD+ <=> 1-Naphthaldehyde + NADH + H+ (R06917, EC 1.1.1.1). Catalysed by S-(hydroxymethyl)glutathione dehydrogenase / alcohol dehydrogenase: JNX00_16015; alcohol dehydrogenase, propanol-preferring: JNX00_03670.
(2-Naphthyl)methanol => 2-Naphthaldehyde. (2-Naphthyl)methanol + NAD+ <=> 2-Naphthaldehyde + NADH + H+ (R06927, EC 1.1.1.1). Catalysed by S-(hydroxymethyl)glutathione dehydrogenase / alcohol dehydrogenase: JNX00_16015; alcohol dehydrogenase, propanol-preferring: JNX00_03670.
Nitrobenzene => Catechol. Nitrobenzene + Oxygen + NADH + H+ <=> Catechol + Nitrite + NAD+ (R07706, EC 1.14.12.23). Catalysed by naphthalene 1,2-dioxygenase ferredoxin component: JNX00_11260, JNX00_12205, JNX00_19095; naphthalene 1,2-dioxygenase ferredoxin reductase component: JNX00_12180.
2-Bromomaleylacetate => 2-Maleylacetate. 2-Bromomaleylacetate + NADH + H+ <=> 2-Maleylacetate + NAD+ + Bromide (R07781, EC 1.3.1.32). Catalysed by maleylacetate reductase: JNX00_10055.
2-Fluorobenzoate => 6-Fluorocyclohexadiene-cis,cis-1,2-diol-1-carboxylate. 2-Fluorobenzoate + NADH + H+ + Oxygen <=> 6-Fluorocyclohexadiene-cis,cis-1,2-diol-1-carboxylate + NAD+ (R08101, EC 1.14.12.10). Catalysed by benzoate/toluate 1,2-dioxygenase subunit alpha: JNX00_11250; benzoate/toluate 1,2-dioxygenase subunit beta: JNX00_11255.
3-Fluorobenzoate => 5-Fluorocyclohexadiene-cis,cis-1,2-diol-1-carboxylate. 3-Fluorobenzoate + NADH + H+ + Oxygen <=> 5-Fluorocyclohexadiene-cis,cis-1,2-diol-1-carboxylate + NAD+ (R08109, EC 1.14.12.10). Catalysed by benzoate/toluate 1,2-dioxygenase subunit alpha: JNX00_11250; benzoate/toluate 1,2-dioxygenase subunit beta: JNX00_11255.
4-Fluorobenzoate => 4-Fluorocyclohexadiene-cis,cis-1,2-diol-1-carboxylate. 4-Fluorobenzoate + NADH + H+ + Oxygen <=> 4-Fluorocyclohexadiene-cis,cis-1,2-diol-1-carboxylate + NAD+ (R08110, EC 1.14.12.10). Catalysed by benzoate/toluate 1,2-dioxygenase subunit alpha: JNX00_11250; benzoate/toluate 1,2-dioxygenase subunit beta: JNX00_11255.
2,4-Dinitrotoluene => 4-Methyl-5-nitrocatechol. 2,4-Dinitrotoluene + NADH + Oxygen + H+ <=> 4-Methyl-5-nitrocatechol + NAD+ + Nitrite (R09233, EC 1.14.12.24). Catalysed by naphthalene 1,2-dioxygenase ferredoxin component: JNX00_11260, JNX00_12205, JNX00_19095; naphthalene 1,2-dioxygenase ferredoxin reductase component: JNX00_12180.

This pathway is Degradation of aromatic compounds - Hydrogenophaga sp. YM1.
KEGG pathway hyy01220
Class: Pathway map

Modules complete in this genome:
Homoprotocatechuate degradation, homoprotocatechuate => 2-oxohept-3-enedioate (M00533)
Terephthalate degradation, terephthalate => 3,4-dihydroxybenzoate (M00624)
